Citrate cycle (TCA cycle) in an organism or community that the file does not name
Subsystem of bin55.mdl (vicru93/Community-scale-metabolic-modelling-in-AD), a genome-scale metabolic model of an organism or community that the file does not name. It holds 4 reactions and 9 genes.
The model file names no subsystems; reactions are grouped by the subsystem or pathway that their identifiers have in BiGG, VMH, KEGG or MetaCyc, so a group may be only a fragment of its pathway.

reaction | equation | compartment | EC | gene rule | PMID
rxn00250_c0: Pyruvate:carbon-dioxide ligase (ADP-forming) | ATP + Pyruvate + H2CO3 ⇌ ADP + Phosphate + Oxaloacetate + H+ | cytosol | 6.4.1.1 | bin55.fa_assembly.RAST.CDS.1073 and bin55.fa_assembly.RAST.CDS.1073_mRNA | -
rxn01388_c0: isocitrate hydro-lyase (cis-aconitate-forming) | Isocitrate ⇌ H2O + cis-Aconitate | cytosol | 4.2.1.3 | bin55.fa_assembly.RAST.CDS.570 and bin55.fa_assembly.RAST.CDS.570_mRNA and bin55.fa_assembly.RAST.CDS.571_mRNA and bin55.fa_assembly.RAST.CDS.571 | -
rxn00974_c0: citrate hydro-lyase (cis-aconitate-forming) | Citrate ⇌ H2O + cis-Aconitate | cytosol | 4.2.1.3, 4.2.1.4 | (bin55.fa_assembly.RAST.CDS.571_mRNA and bin55.fa_assembly.RAST.CDS.571) or (bin55.fa_assembly.RAST.CDS.570 and bin55.fa_assembly.RAST.CDS.570_mRNA) | -
rxn14048_c0: 2-oxoglutarate:ferredoxin oxidoreductase (decarboxylating) | CoA + 2-Oxoglutarate + 2 Oxidizedferredoxin → CO2 + H+ + Succinyl-CoA + 2 Reducedferredoxin | cytosol | 1.2.7.3 | bin55.fa_assembly.RAST.CDS.1644 and bin55.fa_assembly.RAST.CDS.1645 and bin55.fa_assembly.RAST.CDS.1643 | -

Genes: bin55.fa_assembly.RAST.CDS.1073, bin55.fa_assembly.RAST.CDS.1073_mRNA, bin55.fa_assembly.RAST.CDS.570, bin55.fa_assembly.RAST.CDS.570_mRNA, bin55.fa_assembly.RAST.CDS.571_mRNA, bin55.fa_assembly.RAST.CDS.571, bin55.fa_assembly.RAST.CDS.1644, bin55.fa_assembly.RAST.CDS.1645, bin55.fa_assembly.RAST.CDS.1643